Alternate Carbon Metabolism in Synechococcus elongatus PCC 7942 = FACHB-805
Subsystem of synechococcus_standard_minmedia (Robaina/cgem_galapagos), a genome-scale metabolic model of Synechococcus elongatus PCC 7942 = FACHB-805. It holds 15 reactions and 6 genes.
The model file names no subsystems; reactions are grouped by the subsystem or pathway that their identifiers have in BiGG, VMH, KEGG or MetaCyc, so a group may be only a fragment of its pathway.

1. UDPglucose 4-epimerase (UDPG4E), EC 5.1.3.2
   UDP-glucose <-> UDP-D-galactose  (cytosol)
   Genes: None

2. Glycerol-3-phosphate dehydrogenase (NADP) (G3PD2), EC 1.1.1.94
   sn-Glycerol 3-phosphate + NADP+ <-> Glycerone phosphate + H+ + NADPH  (cytosol)
   Genes: None

3. Phosphoglucomutase (PGMT), EC 5.4.2.2, 5.4.2.5, 5.4.2.8
   D-Glucose 1-phosphate <-> D-Glucose 6-phosphate  (cytosol)
   Genes: None

4. Phosphoglycolate phosphatase (PGLYCP), EC 3.1.3.18
   2-Phosphoglycolate + H2O -> Glycolate + Orthophosphate  (cytosol)
   Genes: None

5. Mannose-6-phosphate isomerase (MAN6PI), EC 5.3.1.8
   D-Mannose 6-phosphate <-> D-Fructose 6-phosphate  (cytosol)
   Genes: None

6. Alcohol dehydrogenase (glycerol) (ALCD19), EC 1.1.1.21, 1.1.1.72
   D-Glyceraldehyde + H+ + NADH <-> Glycerol + NAD+  (cytosol)
   Genes: Synpcc7942_2285 or None

7. Arabinose-5-phosphate isomerase (A5PISO), EC 5.3.1.13
   D-Ribulose 5-phosphate <-> D-Arabinose 5-phosphate  (cytosol)
   Genes: None

8. Alcohol dehydrogenase (methanol) (ALCD1), EC 1.1.1.244
   Methanol + NAD+ -> Formaldehyde + H+ + NADH  (cytosol)
   Genes: Synpcc7942_2285 or None

9. N-acetylmuramate 6-phosphate hydrolase (ACM6PH), EC 4.2.1.126
   N-acetylmuramate 6-phosphate + H2O -> N-Acetyl-D-glucosamine 6-phosphate + (R)-Lactate  (cytosol)
   Genes: Synpcc7942_2577

10. N-acetylmannosamine 6-phosphate epimerase (AMANAPEr), EC 5.1.3.9
   N-Acetyl-D-glucosamine 6-phosphate <-> N-Acetyl-D-mannosamine 6-phosphate  (cytosol)
   Genes: Synpcc7942_2464

11. N-acetylglucosamine-6-phosphate deacetylase (AGDC), EC 3.5.1.25
   N-Acetyl-D-glucosamine 6-phosphate + H2O -> Acetate + D-Glucosamine 6-phosphate  (cytosol)
   Genes: Synpcc7942_0440

12. Aldehyde dehydrogenase (acetaldehyde, NADP) (ALDD2y), EC 1.2.1.-, 1.2.1.4, 1.2.1.5
   Acetate + 2 H+ + 2 NADH + NADP+ <-> Acetaldehyde + H2O + 2 NAD+ + NADPH  (cytosol)
   Genes: None

13. Glucosamine-6-phosphate deaminase (G6PDA), EC 3.5.99.6
   D-Glucosamine 6-phosphate + H2O -> D-Fructose 6-phosphate + ammonium ion  (cytosol)
   Genes: None

14. Sucrose hydrolyzing enzyme (SUCR), EC 2.4.1.10, 2.4.1.4, 2.4.1.9
   H2O + Sucrose -> D-Fructose + D-Glucose  (cytosol)
   Genes: Synpcc7942_0397

15. Hexokinase (D-fructose:ATP) (HEX7), EC 2.7.1.1, 2.7.1.4
   ATP + D-Fructose -> ADP + D-Fructose 6-phosphate + H+  (cytosol)
   Genes: None

Genes: None, Synpcc7942_2285, Synpcc7942_2464, Synpcc7942_0440, Synpcc7942_2577, Synpcc7942_0397